Plant polysaccharide degradation in Enterococcus faecium E1552
Subsystem of AGORA2 Enterococcus faecium E1552, a genome-scale metabolic model of Enterococcus faecium E1552, version 2.01. It holds 8 reactions and 4 genes.

reaction | equation | compartment | EC | gene rule | PMID
ARABASE3e: arabinotriose arabinosidase | Arabinotriose + 2 H2O → 3 L-arabinose | extracellular space | 3.2.1.55 | OI3_RS15350 or OI3_RS15375 | -
KESTOASEe: Beta-2-1 fructan degradation, extracellular | 2 H2O + Kestose (2 fru, 1 glc inulin-type fructo-oligosaccharide) → 2 D-Fructose + D-glucose | extracellular space | 3.2.1.65 | - | -
KESTOPTASEe: Beta-2-1 fructan degradation, extracellular | 4 H2O + Kestopentaose (4 fru, 1 glc inulin-type fructo-oligosaccharide) → 4 D-Fructose + D-glucose | extracellular space | 3.2.1.65 | - | -
KESTOTTRASEe: Beta-2-1 fructan degradation, extracellular | 3 H2O + Kestotetraose (3 fru, 1 glc inulin-type fructo-oligosaccharide) → 3 D-Fructose + D-glucose | extracellular space | 3.2.1.65 | - | -
STYSGH: a-galactosidase (stachyose) | H2O + Stachyose ⇌ D-Galactose + Raffinose | cytosol | 3.2.1.22 | OI3_RS08830 | -
RAFGH: Raffinose galactohydrolase | H2O + Raffinose → D-Galactose + Sucrose | cytosol | 3.2.1.22 | OI3_RS08830 | -
RAFH: raffinose hydrolyzing enzyme | H2O + Raffinose → D-Fructose + Melibiose | cytosol | 3.2.1.26 | OI3_RS12400 | -
GALS3: a-galactosidase (melibiose) | H2O + Melibiose → D-Galactose + D-glucose | cytosol | 3.2.1.22 | OI3_RS08830 | -

Genes: OI3_RS15350, OI3_RS15375, OI3_RS08830, OI3_RS12400